Benzoxazinoid biosynthesis in Methanoculleus marisnigri (strain ATCC 35101 / DSM 1498 / JR1)
Subsystem of Path2Models BMID000000141782, a genome-scale metabolic model of Methanoculleus marisnigri (strain ATCC 35101 / DSM 1498 / JR1). It holds 1 reaction and 4 genes.
The model assigns no subsystems; reactions are grouped by the KEGG pathway of their KEGG reaction, so a group may be only a fragment of its pathway. Arrows are two-way because the pipeline did not curate directions.

1. (1S,2R)-1-C-(indol-3-yl)glycerol 3-phosphate D-glyceraldehyde-3-phosphate-lyase (MNXR5141_i), EC 4.1.2.8, 4.2.1.20
   indole + D-glyceraldehyde 3-phosphate ⇌ (1S,2R)-1-C-(indol-3-yl)glycerol 3-phosphate(2-)  (intracellular)
   Genes: trpA or MetaCyc_GH7L_70_MONOMER or MetaCyc_GH7L_76_MONOMER or MetaCyc_GH7L_77_MONOMER

Genes: trpA, MetaCyc_GH7L_70_MONOMER, MetaCyc_GH7L_76_MONOMER, MetaCyc_GH7L_77_MONOMER